One subsystem of EMBL GEMs Selenomonas ruminantium AB3002, a genome-scale metabolic model of Selenomonas ruminantium AB3002: 22 reactions and 20 genes.
The model file names no subsystems; reactions are grouped by the subsystem or pathway that their identifiers have in BiGG, VMH, KEGG or MetaCyc, so a group may be only a fragment of its pathway.

1. 4-aminobutyrate transaminase, EC 2.6.1.19
   4-Aminobutanoate + 2-Oxoglutarate => L-Glutamate + Succinic semialdehyde  (cytosol)
   Genes: WP_029543095.1 or WP_029545755.1

2. N-acetylglutamate synthase, EC 2.3.1.1
   Acetyl-CoA + L-Glutamate => N-Acetyl-L-glutamate + CoA + H+  (cytosol)
   Genes: WP_029543092.1 or WP_029545052.1

3. Acetylglutamate kinase, EC 2.7.2.8
   N-Acetyl-L-glutamate + ATP => N-Acetyl-L-glutamyl 5-phosphate + ADP  (cytosol)
   Genes: WP_029543094.1

4. N-acetyl-g-glutamyl-phosphate reductase, EC 1.2.1.38
   N-Acetyl-L-glutamate 5-semialdehyde + NADP+ + Phosphate <=> N-Acetyl-L-glutamyl 5-phosphate + H+ + NADPH  (cytosol)
   Genes: WP_029543090.1

5. Acetylornithine transaminase, EC 2.6.1.11
   N2-Acetyl-L-ornithine + 2-Oxoglutarate <=> N-Acetyl-L-glutamate 5-semialdehyde + L-Glutamate  (cytosol)
   Genes: WP_029543095.1

6. Glutamate 5-kinase, EC 2.7.2.11
   ATP + L-Glutamate => ADP + L-Glutamate 5-phosphate  (cytosol)
   Genes: WP_029545739.1

7. Glutamate-5-semialdehyde dehydrogenase, EC 1.2.1.41
   L-Glutamate 5-phosphate + H+ + NADPH => L-Glutamate 5-semialdehyde + NADP+ + Phosphate  (cytosol)
   Genes: WP_029545738.1

8. L-glutamate 5-semialdehyde dehydratase (spontaneous)
   L-Glutamate 5-semialdehyde => 1-Pyrroline-5-carboxylate + H+ + H2O  (cytosol)
   Genes: none (spontaneous)

9. Pyrroline-5-carboxylate reductase, EC 1.5.1.2
   1-Pyrroline-5-carboxylate + 2 H+ + NADPH => NADP+ + L-Proline  (cytosol)
   Genes: WP_029544828.1

10. Pyrroline-5-carboxylate reductase(nadh), EC 1.5.99.8
   1-Pyrroline-5-carboxylate + 2 H+ + NADH => NAD+ + L-Proline  (cytosol)
   Genes: WP_029544828.1

11. Acetylornithine deacetylase, EC 3.5.1.16
   N2-Acetyl-L-ornithine + H2O => Acetate + Ornithine  (cytosol)

12. Ornithine carbamoyltransferase, EC 2.1.3.3
   Carbamoyl phosphate + Ornithine <=> L-Citrulline + H+ + Phosphate  (cytosol)
   Genes: WP_029543096.1

13. Argininosuccinate synthase, EC 6.3.4.5
   L-Aspartate + ATP + L-Citrulline => AMP + N(omega)-(L-Arginino)succinate + H+ + Diphosphate  (cytosol)
   Genes: WP_029543098.1

14. Argininosuccinate lyase, EC 4.3.2.1
   N(omega)-(L-Arginino)succinate <=> L-Arginine + Fumarate  (cytosol)
   Genes: WP_029543100.1

15. Arginine decarboxylase, EC 4.1.1.19
   L-Arginine + H+ => Agmatine + CO2  (cytosol)
   Genes: WP_029544242.1

16. Agmatinase, EC 3.5.3.11
   Agmatine + H2O => Putrescine + Urea  (cytosol)

17. Spermidine synthase, EC 2.5.1.16
   S-Adenosylmethioninamine + Putrescine => 5-Methylthioadenosine + H+ + Spermidine  (cytosol)
   Genes: WP_029544240.1

18. Methylthioadenosine nucleosidase, EC 3.2.2.9
   5-Methylthioadenosine + H2O => 5-Methylthio-D-ribose + Adenine  (cytosol)
   Genes: WP_029542780.1 or WP_051650280.1

19. Ornithine Decarboxylase, EC 4.1.1.17
   H+ + Ornithine => CO2 + Putrescine  (cytosol)
   Genes: WP_029543047.1 or WP_029544242.1

20. Ornithine transaminase, EC 2.6.1.13
   2-Oxoglutarate + Ornithine => L-Glutamate + L-Glutamate 5-semialdehyde  (cytosol)
   Genes: WP_029543095.1

21. Adenosylmethionine decarboxylase, EC 4.1.1.50
   S-Adenosyl-L-methionine + H+ => S-Adenosylmethioninamine + CO2  (cytosol)
   Genes: WP_029545158.1

22. Carbamoyl-phosphate synthase (glutamine-hydrolysing), EC 6.3.5.5
   2 ATP + L-Glutamine + H2O + Bicarbonate => 2 ADP + Carbamoyl phosphate + L-Glutamate + 2 H+ + Phosphate  (cytosol)
   Genes: WP_029543971.1 and WP_029543973.1

Subsystem: Arginine and proline metabolism